Reactions with no subsystem in Psychrobacter sp. (part 2 of 3)
Subsystem of Psychrobacter_sp__S23_bc19__testmultiplegenomes_RAST_fbamodel_SEED_model (TheMEMOLab/SalmonMicrobialGenomeAtlas_SMGA), a genome-scale metabolic model of Psychrobacter sp.. It holds 316 reactions and 220 genes.

- H2O + Dianteisoheptadecanoylphosphatidylglycerophosphate -> Phosphate + H+ + Dianteisoheptadecanoylphosphatidylglycerol in the cytosol_0. anteisoheptadecanoyl-Phosphatidylglycerophosphate phosphohydrolase (EC 3.1.3.27), encoded by Psychrobacter_sp._S23_bc19__testmultiplegenomes.RAST.CDS.2994.
- Glycerol-3-phosphate + CDP-1,2-diisoheptadecanoylglycerol <-> CMP + Diisoheptadecanoylphosphatidylglycerophosphate in the cytosol_0. isoheptadecanoyl-CDPdiacylglycerol:sn-glycerol-3-phosphate 3-phosphatidyltransferase (EC 2.7.8.5), encoded by Psychrobacter_sp._S23_bc19__testmultiplegenomes.RAST.CDS.2584.
- H2O + Diisoheptadecanoylphosphatidylglycerophosphate -> Phosphate + H+ + Diisoheptadecanoylphosphatidylglycerol in the cytosol_0. isoheptadecanoyl-Phosphatidylglycerophosphate phosphohydrolase (EC 3.1.3.27), encoded by Psychrobacter_sp._S23_bc19__testmultiplegenomes.RAST.CDS.2994.
- 2 H+ + Glycerol-3-phosphate + Palmitoyl-ACP -> ACP + 1-hexadecanoyl-sn-glycerol 3-phosphate in the cytosol_0. glycerol-3-phosphate acyltransferase (C16:0) (EC 2.3.1.15), encoded by Psychrobacter_sp._S23_bc19__testmultiplegenomes.RAST.CDS.2667 or Psychrobacter_sp._S23_bc19__testmultiplegenomes.RAST.CDS.2199.
- H2O + 1-hexadec-9-enoyl-sn-glycerol 3-phosphate <-> 2 H+ + Glycerol-3-phosphate + hexadecenoate in the cytosol_0. Lysophospholipase L1 (2-acylglycerophosphotidate, n-C16:1) (periplasm) (EC 3.1.1.5), encoded by Psychrobacter_sp._S23_bc19__testmultiplegenomes.RAST.CDS.746 or Psychrobacter_sp._S23_bc19__testmultiplegenomes.RAST.CDS.606.
- Glycerol-3-phosphate + CDP-1,2-diisotetradecanoylglycerol <-> CMP + Diisotetradecanoylphosphatidylglycerophosphate in the cytosol_0. isotetradecanoyl-CDPdiacylglycerol:sn-glycerol-3-phosphate 3-phosphatidyltransferase (EC 2.7.8.5), encoded by Psychrobacter_sp._S23_bc19__testmultiplegenomes.RAST.CDS.2584.
- H2O + Diisotetradecanoylphosphatidylglycerophosphate -> Phosphate + H+ + Diisotetradecanoylphosphatidylglycerol in the cytosol_0. isotetradecanoyl-Phosphatidylglycerophosphate phosphohydrolase (EC 3.1.3.27), encoded by Psychrobacter_sp._S23_bc19__testmultiplegenomes.RAST.CDS.2994.
- Glycerol-3-phosphate + CDP-1,2-didodecanoylglycerol <-> CMP + Phosphatidylglycerophosphate didodecanoyl in the cytosol_0. Phosphatidylglycerol synthase (n-C12:0) (EC 2.7.8.5), encoded by Psychrobacter_sp._S23_bc19__testmultiplegenomes.RAST.CDS.2584.
- H2O + Phosphatidylglycerophosphate didodecanoyl -> Phosphate + H+ + Phosphatidylglycerol didodecanoyl in the cytosol_0. phosphatidylglycerol phosphate phosphatase (n-C14:0) (EC 3.1.3.27), encoded by Psychrobacter_sp._S23_bc19__testmultiplegenomes.RAST.CDS.2994.
- Glycerol-3-phosphate + CDP-1,2-dihexadec-9-enoylglycerol <-> CMP + Phosphatidylglycerophosphate dihexadec-9-enoyl in the cytosol_0. Phosphatidylglycerol synthase (n-C16:1) (EC 2.7.8.5), encoded by Psychrobacter_sp._S23_bc19__testmultiplegenomes.RAST.CDS.2584.
- H2O + Phosphatidylglycerophosphate dihexadec-9-enoyl -> Phosphate + H+ + Phosphatidylglycerol dihexadec-9-enoyl in the cytosol_0. phosphatidylglycerol phosphate phosphatase (n-C16:1) (EC 3.1.3.27), encoded by Psychrobacter_sp._S23_bc19__testmultiplegenomes.RAST.CDS.2994.
- H2O + 1-Acyl-sn-glycero-3-phosphoglycerol hexadec-9-enoyl <-> H+ + Glycerophosphoglycerol + hexadecenoate in the cytosol_0. Lysophospholipase L1 (2-acylglycerophosphoglycerol, n-C16:1) (periplasm) (EC 3.1.1.5), encoded by Psychrobacter_sp._S23_bc19__testmultiplegenomes.RAST.CDS.606 or Psychrobacter_sp._S23_bc19__testmultiplegenomes.RAST.CDS.746.
- H2O + Glycerophosphoglycerol -> H+ + Glycerol-3-phosphate + Glycerol in the cytosol_0. Glycerophosphodiester phosphodiesterase (Glycerophosphoglycerol) (EC 3.1.4.46), encoded by Psychrobacter_sp._S23_bc19__testmultiplegenomes.RAST.CDS.1574 or Psychrobacter_sp._S23_bc19__testmultiplegenomes.RAST.CDS.2019 or Psychrobacter_sp._S23_bc19__testmultiplegenomes.RAST.CDS.717.
- H2O + 2-Acyl-sn-glycero-3-phosphoglycerol dodecanoyl <-> H+ + ddca + Glycerophosphoglycerol in the cytosol_0. Lysophospholipase L2 (2-acylglycerophosphoglycerol, n-C12:0) (EC 3.1.1.5), encoded by Psychrobacter_sp._S23_bc19__testmultiplegenomes.RAST.CDS.746 or Psychrobacter_sp._S23_bc19__testmultiplegenomes.RAST.CDS.606.
- H2O + 1-Acyl-sn-glycero-3-phosphoethanolamine dodecanoyl <-> H+ + Glycerophosphoethanolamine + ddca in the cytosol_0. Lysophospholipase L1 (2-acylglycerophosphoethanolamine, n-C12:0) (periplasm) (EC 3.1.1.5), encoded by Psychrobacter_sp._S23_bc19__testmultiplegenomes.RAST.CDS.606 or Psychrobacter_sp._S23_bc19__testmultiplegenomes.RAST.CDS.746.
- H2O + 2-Acyl-sn-glycero-3-phosphoethanolamine octadec-11-enoyl <-> H+ + Glycerophosphoethanolamine + octadecenoate in the cytosol_0. Lysophospholipase L2 (2-acylglycerophosphoethanolamine, n-C18:1) (EC 3.1.1.5), encoded by Psychrobacter_sp._S23_bc19__testmultiplegenomes.RAST.CDS.606 or Psychrobacter_sp._S23_bc19__testmultiplegenomes.RAST.CDS.746.
- H2O + 2-Acyl-sn-glycero-3-phosphoethanolamine (n-C18:0) <-> H+ + Glycerophosphoethanolamine + ocdca in the cytosol_0. Lysophospholipase L2 (2-acylglycerophosphoethanolamine, n-C18:0) (EC 3.1.1.5), encoded by Psychrobacter_sp._S23_bc19__testmultiplegenomes.RAST.CDS.606 or Psychrobacter_sp._S23_bc19__testmultiplegenomes.RAST.CDS.746.
- H2O + 1-Acyl-sn-glycero-3-phosphoethanolamine tetradecanoyl <-> H+ + Glycerophosphoethanolamine + Myristic acid in the cytosol_0. Lysophospholipase L1 (2-acylglycerophosphoethanolamine, n-C14:0) (periplasm) (EC 3.1.1.5), encoded by Psychrobacter_sp._S23_bc19__testmultiplegenomes.RAST.CDS.606 or Psychrobacter_sp._S23_bc19__testmultiplegenomes.RAST.CDS.746.
- H2O + 1-Acyl-sn-glycero-3-phosphoethanolamine hexadecanoyl <-> H+ + Palmitate + Glycerophosphoethanolamine in the cytosol_0. Lysophospholipase L1 (2-acylglycerophosphoethanolamine, n-C16:0) (periplasm) (EC 3.1.1.5), encoded by Psychrobacter_sp._S23_bc19__testmultiplegenomes.RAST.CDS.746 or Psychrobacter_sp._S23_bc19__testmultiplegenomes.RAST.CDS.606.
- H2O + 1-Acyl-sn-glycero-3-phosphoglycerol hexadecanoyl <-> H+ + Palmitate + Glycerophosphoglycerol in the cytosol_0. Lysophospholipase L1 (2-acylglycerophosphoglycerol, n-C16:0) (periplasm) (EC 3.1.1.5), encoded by Psychrobacter_sp._S23_bc19__testmultiplegenomes.RAST.CDS.606 or Psychrobacter_sp._S23_bc19__testmultiplegenomes.RAST.CDS.746.
- H2O + 1-Acyl-sn-glycero-3-phosphoglycerol octadecanoyl <-> H+ + ocdca + Glycerophosphoglycerol in the cytosol_0. Lysophospholipase L1 (2-acylglycerophosphoglycerol, n-C18:0) (periplasm) (EC 3.1.1.5), encoded by Psychrobacter_sp._S23_bc19__testmultiplegenomes.RAST.CDS.746 or Psychrobacter_sp._S23_bc19__testmultiplegenomes.RAST.CDS.606.
- H2O + 1,2-dioctadecanoyl-sn-glycerol 3-phosphate <-> H+ + ocdca + 2-octadecanoyl-sn-glycerol 3-phosphate in the cytosol_0. Phospholipase A1 (phosphatidate, n-C18:0) (periplasm) (EC 3.1.1.32), encoded by Psychrobacter_sp._S23_bc19__testmultiplegenomes.RAST.CDS.2512.
- H2O + 2-Acyl-sn-glycero-3-phosphoglycerol octadecanoyl <-> H+ + ocdca + Glycerophosphoglycerol in the cytosol_0. Lysophospholipase L2 (2-acylglycerophosphoglycerol, n-C18:0) (EC 3.1.1.5), encoded by Psychrobacter_sp._S23_bc19__testmultiplegenomes.RAST.CDS.606 or Psychrobacter_sp._S23_bc19__testmultiplegenomes.RAST.CDS.746.
- H2O + 1-Acyl-sn-glycero-3-phosphoglycerol tetradec-7-enoyl <-> H+ + Glycerophosphoglycerol + tetradecenoate in the cytosol_0. Lysophospholipase L1 (2-acylglycerophosphoglycerol, n-C14:1) (periplasm) (EC 3.1.1.5), encoded by Psychrobacter_sp._S23_bc19__testmultiplegenomes.RAST.CDS.746 or Psychrobacter_sp._S23_bc19__testmultiplegenomes.RAST.CDS.606.
- H2O + 2-Acyl-sn-glycero-3-phosphoglycerol tetradecanoyl <-> H+ + Glycerophosphoglycerol + Myristic acid in the cytosol_0. Lysophospholipase L2 (2-acylglycerophosphoglycerol, n-C14:0) (EC 3.1.1.5), encoded by Psychrobacter_sp._S23_bc19__testmultiplegenomes.RAST.CDS.606 or Psychrobacter_sp._S23_bc19__testmultiplegenomes.RAST.CDS.746.
- H2O + 2-Acyl-sn-glycero-3-phosphoglycerol octadec-11-enoyl <-> H+ + Glycerophosphoglycerol + octadecenoate in the cytosol_0. Lysophospholipase L2 (2-acylglycerophosphoglycerol, n-C18:1) (EC 3.1.1.5), encoded by Psychrobacter_sp._S23_bc19__testmultiplegenomes.RAST.CDS.746 or Psychrobacter_sp._S23_bc19__testmultiplegenomes.RAST.CDS.606.
- H2O + 1-Acyl-sn-glycero-3-phosphoglycerol dodecanoyl <-> H+ + ddca + Glycerophosphoglycerol in the cytosol_0. Lysophospholipase L1 (2-acylglycerophosphoglycerol, n-C12:0) (periplasm) (EC 3.1.1.5), encoded by Psychrobacter_sp._S23_bc19__testmultiplegenomes.RAST.CDS.746 or Psychrobacter_sp._S23_bc19__testmultiplegenomes.RAST.CDS.606.
- H2O + 1-Acyl-sn-glycero-3-phosphoglycerol tetradecanoyl <-> H+ + Glycerophosphoglycerol + Myristic acid in the cytosol_0. Lysophospholipase L1 (2-acylglycerophosphoglycerol, n-C14:0) (periplasm) (EC 3.1.1.5), encoded by Psychrobacter_sp._S23_bc19__testmultiplegenomes.RAST.CDS.606 or Psychrobacter_sp._S23_bc19__testmultiplegenomes.RAST.CDS.746.
- H2O + 1-Acyl-sn-glycero-3-phosphoglycerol octadec-11-enoyl <-> H+ + Glycerophosphoglycerol + octadecenoate in the cytosol_0. Lysophospholipase L1 (2-acylglycerophosphoglycerol, n-C18:1) (periplasm) (EC 3.1.1.5), encoded by Psychrobacter_sp._S23_bc19__testmultiplegenomes.RAST.CDS.606 or Psychrobacter_sp._S23_bc19__testmultiplegenomes.RAST.CDS.746.
- H2O + 2-Acyl-sn-glycero-3-phosphoglycerol hexadec-9-enoyl <-> H+ + Glycerophosphoglycerol + hexadecenoate in the cytosol_0. Lysophospholipase L2 (2-acylglycerophosphoglycerol, n-C16:1) (EC 3.1.1.5), encoded by Psychrobacter_sp._S23_bc19__testmultiplegenomes.RAST.CDS.746 or Psychrobacter_sp._S23_bc19__testmultiplegenomes.RAST.CDS.606.
- ATP + CoA + hexadecenoate -> PPi + AMP + Hexadecenoyl-CoA in the cytosol_0. fatty-acid--CoA ligase (hexadecenoate), peroxisomal, encoded by Psychrobacter_sp._S23_bc19__testmultiplegenomes.RAST.CDS.1097 or Psychrobacter_sp._S23_bc19__testmultiplegenomes.RAST.CDS.155 or Psychrobacter_sp._S23_bc19__testmultiplegenomes.RAST.CDS.2026 or Psychrobacter_sp._S23_bc19__testmultiplegenomes.RAST.CDS.1096 or Psychrobacter_sp._S23_bc19__testmultiplegenomes.RAST.CDS.154.
- H2O + 2-Acyl-sn-glycero-3-phosphoethanolamine hexadec-9-enoyl <-> H+ + Glycerophosphoethanolamine + hexadecenoate in the cytosol_0. Lysophospholipase L2 (2-acylglycerophosphoethanolamine, n-C16:1) (EC 3.1.1.5), encoded by Psychrobacter_sp._S23_bc19__testmultiplegenomes.RAST.CDS.606 or Psychrobacter_sp._S23_bc19__testmultiplegenomes.RAST.CDS.746.
- H2O + 1-Acyl-sn-glycero-3-phosphoethanolamine tetradec-7-enoyl <-> H+ + Glycerophosphoethanolamine + tetradecenoate in the cytosol_0. Lysophospholipase L1 (2-acylglycerophosphoethanolamine, n-C14:1) (periplasm) (EC 3.1.1.5), encoded by Psychrobacter_sp._S23_bc19__testmultiplegenomes.RAST.CDS.746 or Psychrobacter_sp._S23_bc19__testmultiplegenomes.RAST.CDS.606.
- ATP + CoA + octadecenoate -> PPi + AMP + Octadecenoyl-CoA in the cytosol_0. fatty-acid--CoA ligase (octadecenoate), encoded by Psychrobacter_sp._S23_bc19__testmultiplegenomes.RAST.CDS.1097 or Psychrobacter_sp._S23_bc19__testmultiplegenomes.RAST.CDS.155 or Psychrobacter_sp._S23_bc19__testmultiplegenomes.RAST.CDS.154 or Psychrobacter_sp._S23_bc19__testmultiplegenomes.RAST.CDS.1096 or Psychrobacter_sp._S23_bc19__testmultiplegenomes.RAST.CDS.2026.
- -> DNA replication in the cytosol_0. DNA replication, encoded by (Psychrobacter_sp._S23_bc19__testmultiplegenomes.RAST.CDS.1136 or Psychrobacter_sp._S23_bc19__testmultiplegenomes.RAST.CDS.878) or (Psychrobacter_sp._S23_bc19__testmultiplegenomes.RAST.CDS.1906 and Psychrobacter_sp._S23_bc19__testmultiplegenomes.RAST.CDS.1907 and Psychrobacter_sp._S23_bc19__testmultiplegenomes.RAST.CDS.608 and (Psychrobacter_sp._S23_bc19__testmultiplegenomes.RAST.CDS.1131 or Psychrobacter_sp._S23_bc19__testmultiplegenomes.RAST.CDS.1132) and Psychrobacter_sp._S23_bc19__testmultiplegenomes.RAST.CDS.2879 and Psychrobacter_sp._S23_bc19__testmultiplegenomes.RAST.CDS.2407 and Psychrobacter_sp._S23_bc19__testmultiplegenomes.RAST.CDS.2878 and Psychrobacter_sp._S23_bc19__testmultiplegenomes.RAST.CDS.2876 and Psychrobacter_sp._S23_bc19__testmultiplegenomes.RAST.CDS.397 and Psychrobacter_sp._S23_bc19__testmultiplegenomes.RAST.CDS.1387 and Psychrobacter_sp._S23_bc19__testmultiplegenomes.RAST.CDS.467 and Psychrobacter_sp._S23_bc19__testmultiplegenomes.RAST.CDS.944 and Psychrobacter_sp._S23_bc19__testmultiplegenomes.RAST.CDS.2144 and Psychrobacter_sp._S23_bc19__testmultiplegenomes.RAST.CDS.338) or Psychrobacter_sp._S23_bc19__testmultiplegenomes.RAST.CDS.2809 or Psychrobacter_sp._S23_bc19__testmultiplegenomes.RAST.CDS.1010.
- H2O + gly-asp-L <-> Glycine + L-Aspartate in the cytosol_0. aminopeptidase (EC 3.4.13.18), encoded by Psychrobacter_sp._S23_bc19__testmultiplegenomes.RAST.CDS.2298 or Psychrobacter_sp._S23_bc19__testmultiplegenomes.RAST.CDS.1533 or Psychrobacter_sp._S23_bc19__testmultiplegenomes.RAST.CDS.2808.
- H2O + Gly-Phe <-> Glycine + L-Phenylalanine in the cytosol_0. Gly-Phe aminopeptidase (EC 3.4.11.2), encoded by Psychrobacter_sp._S23_bc19__testmultiplegenomes.RAST.CDS.2298 or Psychrobacter_sp._S23_bc19__testmultiplegenomes.RAST.CDS.1533 or Psychrobacter_sp._S23_bc19__testmultiplegenomes.RAST.CDS.2808.
- H2O + L-alanylglycine <-> Glycine + L-Alanine in the cytosol_0. aminopeptidase (EC 3.4.13.18), encoded by Psychrobacter_sp._S23_bc19__testmultiplegenomes.RAST.CDS.2298 or Psychrobacter_sp._S23_bc19__testmultiplegenomes.RAST.CDS.1533 or Psychrobacter_sp._S23_bc19__testmultiplegenomes.RAST.CDS.2808.
- H2O + Gly-Tyr <-> Glycine + L-Tyrosine in the cytosol_0. Gly-Try aminopeptidase (EC 3.4.11.2), encoded by Psychrobacter_sp._S23_bc19__testmultiplegenomes.RAST.CDS.2298 or Psychrobacter_sp._S23_bc19__testmultiplegenomes.RAST.CDS.1533 or Psychrobacter_sp._S23_bc19__testmultiplegenomes.RAST.CDS.2808.
- H2O + Gly-Gln <-> Glycine + L-Glutamine in the cytosol_0. aminopeptidase (EC 3.4.13.18), encoded by Psychrobacter_sp._S23_bc19__testmultiplegenomes.RAST.CDS.2298 or Psychrobacter_sp._S23_bc19__testmultiplegenomes.RAST.CDS.1533 or Psychrobacter_sp._S23_bc19__testmultiplegenomes.RAST.CDS.2808.
- H2O + Gly-Cys <-> Glycine + L-Cysteine in the cytosol_0. Gly-Cys aminopeptidase (EC 3.4.11.2), encoded by Psychrobacter_sp._S23_bc19__testmultiplegenomes.RAST.CDS.2298 or Psychrobacter_sp._S23_bc19__testmultiplegenomes.RAST.CDS.1533 or Psychrobacter_sp._S23_bc19__testmultiplegenomes.RAST.CDS.2808.
- H2O + gly-glu-L <-> L-Glutamate + Glycine in the cytosol_0. methionyl aminopeptidase, encoded by Psychrobacter_sp._S23_bc19__testmultiplegenomes.RAST.CDS.2298 or Psychrobacter_sp._S23_bc19__testmultiplegenomes.RAST.CDS.1533 or Psychrobacter_sp._S23_bc19__testmultiplegenomes.RAST.CDS.2808.
- ATP + L-Glutamate + 10-Formyltetrahydrofolate -> ADP + Phosphate + H+ + 10-Formyl-THF-L-glutamate in the cytosol_0. 10-Formyltetrahydrofolate:L-glutamate ligase (ADP-forming) (EC 6.3.2.12, 6.3.2.17), encoded by Psychrobacter_sp._S23_bc19__testmultiplegenomes.RAST.CDS.2254 and Psychrobacter_sp._S23_bc19__testmultiplegenomes.RAST.CDS.2254.
- H2O + ala-L-glu-L <-> L-Glutamate + L-Alanine in the cytosol_0. methionyl aminopeptidase, encoded by Psychrobacter_sp._S23_bc19__testmultiplegenomes.RAST.CDS.2298 or Psychrobacter_sp._S23_bc19__testmultiplegenomes.RAST.CDS.1533 or Psychrobacter_sp._S23_bc19__testmultiplegenomes.RAST.CDS.2808.
- L-Glutamate + H+ + L-3-Cyanoalanine -> H2O + CO2 + gamma-Glutamyl-3-aminopropiononitrile in the cytosol_0. gamma glutamyltranspeptidase family protein (EC 2.3.2.2), encoded by Psychrobacter_sp._S23_bc19__testmultiplegenomes.RAST.CDS.1133.
- H2O + ala-L-Thr-L <-> L-Alanine + L-Threonine in the cytosol_0. methionyl aminopeptidase, encoded by Psychrobacter_sp._S23_bc19__testmultiplegenomes.RAST.CDS.2298 or Psychrobacter_sp._S23_bc19__testmultiplegenomes.RAST.CDS.1533 or Psychrobacter_sp._S23_bc19__testmultiplegenomes.RAST.CDS.2808.
- H2O + Ala-Gln <-> L-Alanine + L-Glutamine in the cytosol_0. aminopeptidase (EC 3.4.13.18), encoded by Psychrobacter_sp._S23_bc19__testmultiplegenomes.RAST.CDS.2298 or Psychrobacter_sp._S23_bc19__testmultiplegenomes.RAST.CDS.1533 or Psychrobacter_sp._S23_bc19__testmultiplegenomes.RAST.CDS.2808.
- H2O + ala-L-asp-L <-> L-Alanine + L-Aspartate in the cytosol_0. aminopeptidase (EC 3.4.13.18), encoded by Psychrobacter_sp._S23_bc19__testmultiplegenomes.RAST.CDS.2298 or Psychrobacter_sp._S23_bc19__testmultiplegenomes.RAST.CDS.1533 or Psychrobacter_sp._S23_bc19__testmultiplegenomes.RAST.CDS.2808.
- H2O + Ala-His <-> L-Alanine + L-Histidine in the cytosol_0. aminopeptidase (EC 3.4.13.18), encoded by Psychrobacter_sp._S23_bc19__testmultiplegenomes.RAST.CDS.2298 or Psychrobacter_sp._S23_bc19__testmultiplegenomes.RAST.CDS.1533 or Psychrobacter_sp._S23_bc19__testmultiplegenomes.RAST.CDS.2808.
- H2O + H+ + met-L-ala-L <-> L-Alanine + L-Methionine in the cytosol_0. methionyl aminopeptidase, encoded by Psychrobacter_sp._S23_bc19__testmultiplegenomes.RAST.CDS.2298 or Psychrobacter_sp._S23_bc19__testmultiplegenomes.RAST.CDS.1533 or Psychrobacter_sp._S23_bc19__testmultiplegenomes.RAST.CDS.2808.
- H2O + Gly-Met <-> Glycine + L-Methionine in the cytosol_0. aminopeptidase (EC 3.4.13.18), encoded by Psychrobacter_sp._S23_bc19__testmultiplegenomes.RAST.CDS.2298 or Psychrobacter_sp._S23_bc19__testmultiplegenomes.RAST.CDS.1533 or Psychrobacter_sp._S23_bc19__testmultiplegenomes.RAST.CDS.2808.
- H2O + Gly-Leu <-> Glycine + L-Leucine in the cytosol_0. Gly-Leu aminopeptidase (EC 3.4.11.2), encoded by Psychrobacter_sp._S23_bc19__testmultiplegenomes.RAST.CDS.2298 or Psychrobacter_sp._S23_bc19__testmultiplegenomes.RAST.CDS.1533 or Psychrobacter_sp._S23_bc19__testmultiplegenomes.RAST.CDS.2808.
- H2O + gly-asn-L <-> Glycine + L-Asparagine in the cytosol_0. methionyl aminopeptidase, encoded by Psychrobacter_sp._S23_bc19__testmultiplegenomes.RAST.CDS.2298 or Psychrobacter_sp._S23_bc19__testmultiplegenomes.RAST.CDS.1533 or Psychrobacter_sp._S23_bc19__testmultiplegenomes.RAST.CDS.2808.
- O2 + L-Phenylalanine + Tetrahydrobiopterin -> L-Tyrosine + 4a-Hydroxytetrahydrobiopterin in the cytosol_0. L phenylalanine tetrahydrobiopterin oxygen oxidoreductase4 hydroxylating (EC 1.14.16.1), encoded by Psychrobacter_sp._S23_bc19__testmultiplegenomes.RAST.CDS.1157.
- 4a-Hydroxytetrahydrobiopterin <-> H2O + Dihydrobiopterin in the cytosol_0. 4a-hydroxytetrahydrobiopterin hydro-lyase (EC 4.2.1.96), encoded by Psychrobacter_sp._S23_bc19__testmultiplegenomes.RAST.CDS.2674 or Psychrobacter_sp._S23_bc19__testmultiplegenomes.RAST.CDS.1158.
- NADP + L-Allothreonine <-> NADPH + H+ + L-2-Amino-acetoacetate in the cytosol_0. L-allo-threonine dehydrogenase, encoded by Psychrobacter_sp._S23_bc19__testmultiplegenomes.RAST.CDS.30.
- H2O + Bis(5'-adenosyl) pentaphosphate <-> ATP + ADP in the cytosol_0. P1 P5 bis5 adenosylpentaphosphate nucleotidohydrolase ATP forming (EC 3.6.1.61), encoded by Psychrobacter_sp._S23_bc19__testmultiplegenomes.RAST.CDS.1470.
- S-Adenosyl-L-methionine + Tetrahydropteroyltri-L-glutamate -> S-Adenosyl-homocysteine + H+ + 5-Methyltetrahydropteroyltri-L-glutamate in the cytosol_0. Methyltransferase (EC 2.1.1.-), encoded by Psychrobacter_sp._S23_bc19__testmultiplegenomes.RAST.CDS.2985.
- ATP + 1,2-Diacyl-sn-glycerol ditetradec-7-enoyl -> ADP + 1,2-ditetradec-7-enoyl-sn-glycerol 3-phosphate in the cytosol_0. diacylglycerol kinase (n-C14:1) (EC 2.7.1.107), encoded by Psychrobacter_sp._S23_bc19__testmultiplegenomes.RAST.CDS.2038 or Psychrobacter_sp._S23_bc19__testmultiplegenomes.RAST.CDS.1290 or Psychrobacter_sp._S23_bc19__testmultiplegenomes.RAST.CDS.73.
- CTP + 1,2-ditetradec-7-enoyl-sn-glycerol 3-phosphate -> PPi + H+ + CDP-1,2-ditetradec-7-enoylglycerol in the cytosol_0. CDP-diacylglycerol synthetase (n-C14:1) (EC 2.7.7.41), encoded by Psychrobacter_sp._S23_bc19__testmultiplegenomes.RAST.CDS.625 or Psychrobacter_sp._S23_bc19__testmultiplegenomes.RAST.CDS.2100.
- ATP + 1,2-Dianteisoheptadecanoyl-sn-glycerol <-> ADP + 1,2-dianteisoheptadecanoyl-sn-glycerol 3-phosphate in the cytosol_0. anteisoheptadecanoyl-Diacylglycerol kinase (EC 2.7.1.107), encoded by Psychrobacter_sp._S23_bc19__testmultiplegenomes.RAST.CDS.73 or Psychrobacter_sp._S23_bc19__testmultiplegenomes.RAST.CDS.1290 or Psychrobacter_sp._S23_bc19__testmultiplegenomes.RAST.CDS.2038.
- CTP + 1,2-dianteisoheptadecanoyl-sn-glycerol 3-phosphate -> PPi + H+ + CDP-1,2-dianteisoheptadecanoylglycerol in the cytosol_0. anteisoheptadecanoyl-phosphatidate cytidylyltransferase (EC 2.7.7.41), encoded by Psychrobacter_sp._S23_bc19__testmultiplegenomes.RAST.CDS.2100 or Psychrobacter_sp._S23_bc19__testmultiplegenomes.RAST.CDS.625.
- NADH + H+ + 6-methyl-trans-oct-2-enoyl-ACP -> NAD + 6-methyl-octanoyl-ACP in the cytosol_0. 6-methyl-trans-oct-2-enoyl-ACP:NAD+ oxidoreductase (A-specific) (EC 1.3.1.0), encoded by Psychrobacter_sp._S23_bc19__testmultiplegenomes.RAST.CDS.1413.
- FADH2 + Tiglyl-CoA -> FAD + H+ + 2-Methylbutyryl-CoA in the cytosol_0. Branched chain acyl CoA dehydrogenase (EC 1.3.99.12), encoded by Psychrobacter_sp._S23_bc19__testmultiplegenomes.RAST.CDS.1543.
- NADH + H+ + 12-methyl-trans-tetra-dec-2-enoyl-ACP -> NAD + 12-methyl-tetra-decanoyl-ACP in the cytosol_0. 12-methyl-trans-tetra-dec-2-enoyl-ACP:NAD+ oxidoreductase (A-specific) (EC 1.3.1.0), encoded by Psychrobacter_sp._S23_bc19__testmultiplegenomes.RAST.CDS.1413.
- NADPH + H+ + 13-methyl-3-oxo-tetra-decanoyl-ACP <-> NADP + 13-methyl-3-hydroxy-tetra-decanoyl-ACP in the cytosol_0. 13-methyl-3-oxo-tetra-decanoyl-ACP:NADP+ oxidoreductase (EC 1.1.1.0), encoded by Psychrobacter_sp._S23_bc19__testmultiplegenomes.RAST.CDS.2334.
- H2O + ATP + Selenomethionine -> Phosphate + PPi + H+ + Se-Adenosylselenomethionine in the cytosol_0. ATP L selenomethione S adenosyltransferase (EC 2.5.1.6), encoded by Psychrobacter_sp._S23_bc19__testmultiplegenomes.RAST.CDS.872.
- NADPH + H+ + 8-methyl-3-oxo-nonanoyl-ACP <-> NADP + 8-methyl-3-hydroxy-nonanoyl-ACP in the cytosol_0. 8-methyl-3-oxo-nonanoyl-ACP:NADP+ oxidoreductase (EC 1.1.1.0), encoded by Psychrobacter_sp._S23_bc19__testmultiplegenomes.RAST.CDS.2334.
- NAD + TTP -> NADP + H+ + dTDP in the cytosol_0. NAD kinase (dTTP) (EC 2.7.1.23), encoded by Psychrobacter_sp._S23_bc19__testmultiplegenomes.RAST.CDS.702.
- H2O + gly-pro-L -> Glycine + L-Proline in the cytosol_0. methionyl aminopeptidase, encoded by Psychrobacter_sp._S23_bc19__testmultiplegenomes.RAST.CDS.2298 or Psychrobacter_sp._S23_bc19__testmultiplegenomes.RAST.CDS.1533 or Psychrobacter_sp._S23_bc19__testmultiplegenomes.RAST.CDS.2808.
- L-Proline + Ubiquinone-8 -> H+ + 1-Pyrroline-5-carboxylate + Ubiquinol-8 in the cytosol_0. proline oxidase (EC 1.5.1.2), encoded by Psychrobacter_sp._S23_bc19__testmultiplegenomes.RAST.CDS.1027 or Psychrobacter_sp._S23_bc19__testmultiplegenomes.RAST.CDS.1028.
- ATP + CoA + fa4 -> PPi + AMP + fa4coa in the cytosol_0. FACOAL150(anteiso) (EC 6.2.1.3), encoded by Psychrobacter_sp._S23_bc19__testmultiplegenomes.RAST.CDS.1096 or Psychrobacter_sp._S23_bc19__testmultiplegenomes.RAST.CDS.154 or Psychrobacter_sp._S23_bc19__testmultiplegenomes.RAST.CDS.2026 or Psychrobacter_sp._S23_bc19__testmultiplegenomes.RAST.CDS.155 or Psychrobacter_sp._S23_bc19__testmultiplegenomes.RAST.CDS.1097.
- ATP + 1,2-Diisopentadecanoyl-sn-glycerol <-> ADP + 1,2-diisopentadecanoyl-sn-glycerol 3-phosphate in the cytosol_0. isopentadecanoyl-Diacylglycerol kinase (EC 2.7.1.107), encoded by Psychrobacter_sp._S23_bc19__testmultiplegenomes.RAST.CDS.73 or Psychrobacter_sp._S23_bc19__testmultiplegenomes.RAST.CDS.1290 or Psychrobacter_sp._S23_bc19__testmultiplegenomes.RAST.CDS.2038.
- CTP + 1,2-diisopentadecanoyl-sn-glycerol 3-phosphate -> PPi + H+ + CDP-1,2-diisopentadecanoylglycerol in the cytosol_0. isopentadecanoyl-phosphatidate cytidylyltransferase (EC 2.7.7.41), encoded by Psychrobacter_sp._S23_bc19__testmultiplegenomes.RAST.CDS.2100 or Psychrobacter_sp._S23_bc19__testmultiplegenomes.RAST.CDS.625.
- NADH + H+ + 8-methyl-trans-dec-2-enoyl-ACP -> NAD + 8-methyl-decanoyl-ACP in the cytosol_0. 8-methyl-trans-dec-2-enoyl-ACP:NAD+ oxidoreductase (A-specific) (EC 1.3.1.0), encoded by Psychrobacter_sp._S23_bc19__testmultiplegenomes.RAST.CDS.1413.
- ATP + 1,2-Diacyl-sn-glycerol dihexadecanoyl -> ADP + 1,2-dihexadecanoyl-sn-glycerol 3-phosphate in the cytosol_0. diacylglycerol kinase (n-C16:0) (EC 2.7.1.107), encoded by Psychrobacter_sp._S23_bc19__testmultiplegenomes.RAST.CDS.73 or Psychrobacter_sp._S23_bc19__testmultiplegenomes.RAST.CDS.1290 or Psychrobacter_sp._S23_bc19__testmultiplegenomes.RAST.CDS.2038.
- CTP + 1,2-dihexadecanoyl-sn-glycerol 3-phosphate -> PPi + H+ + CDP-1,2-dihexadecanoylglycerol in the cytosol_0. CDP-diacylglycerol synthetase (n-C16:0) (EC 2.7.7.41), encoded by Psychrobacter_sp._S23_bc19__testmultiplegenomes.RAST.CDS.625 or Psychrobacter_sp._S23_bc19__testmultiplegenomes.RAST.CDS.2100.
- NADH + H+ + 14-methyl-trans-pentadec-2-enoyl-ACP -> NAD + 14-methyl-pentadecanoyl-ACP in the cytosol_0. 14-methyl-trans-pentadec-2-enoyl-ACP:NAD+ oxidoreductase (A-specific) (EC 1.3.1.0), encoded by Psychrobacter_sp._S23_bc19__testmultiplegenomes.RAST.CDS.1413.
- NADPH + H+ + 4-methyl-3-oxo-pentanoyl-ACP <-> NADP + 4-methyl-3-hydroxy-pentanoyl-ACP in the cytosol_0. 4-methyl-3-oxo-pentanoyl-ACP:NADP+ oxidoreductase (EC 1.1.1.0), encoded by Psychrobacter_sp._S23_bc19__testmultiplegenomes.RAST.CDS.2334.
- NADH + H+ + 13-methyl-trans-tetra-dec-2-enoyl-ACP -> NAD + 13-methyl-tetra-decanoyl-ACP in the cytosol_0. 13-methyl-trans-tetra-dec-2-enoyl-ACP:NAD+ oxidoreductase (A-specific) (EC 1.3.1.0), encoded by Psychrobacter_sp._S23_bc19__testmultiplegenomes.RAST.CDS.1413.
- NADPH + H+ + 10-methyl-3-oxo-undecanoyl-ACP <-> NADP + 10-methyl-3-hydroxy-undecanoyl-ACP in the cytosol_0. 10-methyl-3-oxo-undecanoyl-ACP:NADP+ oxidoreductase (EC 1.1.1.0), encoded by Psychrobacter_sp._S23_bc19__testmultiplegenomes.RAST.CDS.2334.
- NADPH + H+ + 5-methyl-3-oxo-hexanoyl-ACP <-> NADP + 5-methyl-3-hydroxy-hexanoyl-ACP in the cytosol_0. 5-methyl-3-oxo-hexanoyl-ACP:NADP+ oxidoreductase (EC 1.1.1.0), encoded by Psychrobacter_sp._S23_bc19__testmultiplegenomes.RAST.CDS.2334.
- 5-methyl-3-hydroxy-hexanoyl-ACP <-> H2O + 5-methyl-trans-hex-2-enoyl-ACP in the cytosol_0. 5-methyl-3-hydroxy-hexanoyl-ACP hydro-lyase (EC 4.2.1.0), encoded by Psychrobacter_sp._S23_bc19__testmultiplegenomes.RAST.CDS.630.
- NADH + H+ + 5-methyl-trans-hex-2-enoyl-ACP -> NAD + 5-methyl-hexanoyl-ACP in the cytosol_0. 5-methyl-trans-hex-2-enoyl-ACP:NAD+ oxidoreductase (A-specific) (EC 1.3.1.0), encoded by Psychrobacter_sp._S23_bc19__testmultiplegenomes.RAST.CDS.1413.
- ATP + NH3 + Undecaprenyl-diphospho-N-acetylmuramoyl-(N-acetylglucosamine)-L-alanyl-D-glutamyl-L-lysyl-D-alanyl-D-alanine -> ADP + Phosphate + H+ + Undecaprenyl-diphospho-N-acetylmuramoyl-(N-acetylglucosamine)-L-alanyl-D-glutaminyl-L-lysyl-D-alanyl-D-alanine in the cytosol_0. Undecaprenyl-diphospho-N-acetylmuramoyl-(N-acetylglucosamine)- (EC 6.3.1.2), encoded by Psychrobacter_sp._S23_bc19__testmultiplegenomes.RAST.CDS.1428.
- NADH + H+ + 10-methyl-trans-undec-2-enoyl-ACP -> NAD + 10-methyl-undecanoyl-ACP in the cytosol_0. 10-methyl-trans-undec-2-enoyl-ACP:NAD+ oxidoreductase (A-specific) (EC 1.3.1.0), encoded by Psychrobacter_sp._S23_bc19__testmultiplegenomes.RAST.CDS.1413.
- NADH + H+ + 6-methyl-trans-hept-2-enoyl-ACP -> NAD + 6-methyl-heptanoyl-ACP in the cytosol_0. 6-methyl-trans-hept-2-enoyl-ACP:NAD+ oxidoreductase (A-specific) (EC 1.3.1.0), encoded by Psychrobacter_sp._S23_bc19__testmultiplegenomes.RAST.CDS.1413.
- H+ + dATP + GMP <-> GDP + dADP in the cytosol_0. guanylate kinase (GMP:dATP), encoded by Psychrobacter_sp._S23_bc19__testmultiplegenomes.RAST.CDS.342.
- -> RNA transcription in the cytosol_0. RNA transcription, encoded by Psychrobacter_sp._S23_bc19__testmultiplegenomes.RAST.CDS.2381 and Psychrobacter_sp._S23_bc19__testmultiplegenomes.RAST.CDS.2208 and (Psychrobacter_sp._S23_bc19__testmultiplegenomes.RAST.CDS.129 or Psychrobacter_sp._S23_bc19__testmultiplegenomes.RAST.CDS.128) and (Psychrobacter_sp._S23_bc19__testmultiplegenomes.RAST.CDS.129 or Psychrobacter_sp._S23_bc19__testmultiplegenomes.RAST.CDS.128) and Psychrobacter_sp._S23_bc19__testmultiplegenomes.RAST.CDS.2785 and Psychrobacter_sp._S23_bc19__testmultiplegenomes.RAST.CDS.2881 and Psychrobacter_sp._S23_bc19__testmultiplegenomes.RAST.CDS.1009 and Psychrobacter_sp._S23_bc19__testmultiplegenomes.RAST.CDS.371.
- (R)-3-hydroxy-cis-dodec-5-enoyl-[acyl-carrier protein] <-> H2O + trans-3-cis-5-dodecenoyl-[acyl-carrier protein] in the cytosol_0. 3-hydroxyacyl-[acyl-carrier-protein] dehydratase (n-C12:1) (EC 4.2.1.61), encoded by Psychrobacter_sp._S23_bc19__testmultiplegenomes.RAST.CDS.630.
- H2O + two linked disacharide pentapeptide and tetrapeptide murein units (uncrosslinked, middle of chain) <-> D-Alanine + two linked disacharide tetrapeptide murein units (uncrosslinked, middle of chain) in the cytosol_0. murein D,D-carboxypeptidase (murein5p4p) (periplasm) (EC 3.4.16.4), encoded by Psychrobacter_sp._S23_bc19__testmultiplegenomes.RAST.CDS.573 or Psychrobacter_sp._S23_bc19__testmultiplegenomes.RAST.CDS.2305.
- H2O + UDP-N-acetylmuramoyl-L-alanyl-D-gamma-glutamyl-meso-2,6-diaminopimelate-D-alanine <-> D-Alanine + UDP-N-acetylmuramoyl-L-alanyl-D-gamma-glutamyl-meso-2-6-diaminopimelate in the cytosol_0. UDP-N-acetylmuramoyl-L-alanyl-D-gamma-glutamyl-meso-2,6-diaminopimelate-D-alanine L,D-carboxypeptidase, encoded by Psychrobacter_sp._S23_bc19__testmultiplegenomes.RAST.CDS.883.
- H2O + two disacharide linked murein units, pentapeptide crosslinked tetrapeptide (A2pm->D-ala) (middle of chain) <-> D-Alanine + two disacharide linked murein units, tetrapeptide corsslinked tetrapeptide (A2pm->D-ala) (middle of chain) in the cytosol_0. murein D,D-carboxypeptidase (murein5px4p) (periplasm) (EC 3.4.16.4), encoded by Psychrobacter_sp._S23_bc19__testmultiplegenomes.RAST.CDS.573 or Psychrobacter_sp._S23_bc19__testmultiplegenomes.RAST.CDS.2305.
- O2 + 4 H+ + 4 Cytochrome c2+ -> 2 H2O + 4 Cytochrome c3+ in the cytosol_0. Ferrocytochrome-c:oxygen oxidoreductase (EC 1.7.2.1, 1.9.3.1), encoded by Psychrobacter_sp._S23_bc19__testmultiplegenomes.RAST.CDS.2547.
- NADPH + H+ + 7-methyl-3-oxo-octanoyl-ACP <-> NADP + 7-methyl-3-hydroxy-octanoyl-ACP in the cytosol_0. 7-methyl-3-oxo-octanoyl-ACP:NADP+ oxidoreductase (EC 1.1.1.0), encoded by Psychrobacter_sp._S23_bc19__testmultiplegenomes.RAST.CDS.2334.
- 7-methyl-3-hydroxy-octanoyl-ACP <-> H2O + 7-methyl-trans-oct-2-enoyl-ACP in the cytosol_0. 7-methyl-3-hydroxy-octanoyl-ACP hydro-lyase (EC 4.2.1.0), encoded by Psychrobacter_sp._S23_bc19__testmultiplegenomes.RAST.CDS.630.
- NADH + H+ + 7-methyl-trans-oct-2-enoyl-ACP -> NAD + 7-methyl-octanoyl-ACP in the cytosol_0. 7-methyl-trans-oct-2-enoyl-ACP:NAD+ oxidoreductase (A-specific) (EC 1.3.1.0), encoded by Psychrobacter_sp._S23_bc19__testmultiplegenomes.RAST.CDS.1413.
- H2O + NAD + Aminoacetaldehyde -> NADH + Glycine + 2 H+ in the cytosol_0. aldehyde dehydrogenase (aminoacetaldehyde, NAD), encoded by Psychrobacter_sp._S23_bc19__testmultiplegenomes.RAST.CDS.539 or Psychrobacter_sp._S23_bc19__testmultiplegenomes.RAST.CDS.1558 or Psychrobacter_sp._S23_bc19__testmultiplegenomes.RAST.CDS.967.
- H2O + Ala-Leu -> L-Alanine + L-Leucine in the cytosol_0. aminopeptidase (EC 3.4.13.18), encoded by Psychrobacter_sp._S23_bc19__testmultiplegenomes.RAST.CDS.2298 or Psychrobacter_sp._S23_bc19__testmultiplegenomes.RAST.CDS.1533 or Psychrobacter_sp._S23_bc19__testmultiplegenomes.RAST.CDS.2808.
- ATP + CoA + fa12 -> PPi + AMP + fa12coa in the cytosol_0. FACOAL170(anteiso) (EC 6.2.1.3), encoded by Psychrobacter_sp._S23_bc19__testmultiplegenomes.RAST.CDS.1096 or Psychrobacter_sp._S23_bc19__testmultiplegenomes.RAST.CDS.154 or Psychrobacter_sp._S23_bc19__testmultiplegenomes.RAST.CDS.2026 or Psychrobacter_sp._S23_bc19__testmultiplegenomes.RAST.CDS.1097 or Psychrobacter_sp._S23_bc19__testmultiplegenomes.RAST.CDS.155.
- -> Protein biosynthesis in the cytosol_0. Protein biosynthesis, encoded by (Psychrobacter_sp._S23_bc19__testmultiplegenomes.RAST.CDS.55 and Psychrobacter_sp._S23_bc19__testmultiplegenomes.RAST.CDS.126 and Psychrobacter_sp._S23_bc19__testmultiplegenomes.RAST.CDS.2217 and Psychrobacter_sp._S23_bc19__testmultiplegenomes.RAST.CDS.2231 and Psychrobacter_sp._S23_bc19__testmultiplegenomes.RAST.CDS.1905 and Psychrobacter_sp._S23_bc19__testmultiplegenomes.RAST.CDS.3101 and Psychrobacter_sp._S23_bc19__testmultiplegenomes.RAST.CDS.2232 and Psychrobacter_sp._S23_bc19__testmultiplegenomes.RAST.CDS.24 and Psychrobacter_sp._S23_bc19__testmultiplegenomes.RAST.CDS.1909 and Psychrobacter_sp._S23_bc19__testmultiplegenomes.RAST.CDS.1769 and Psychrobacter_sp._S23_bc19__testmultiplegenomes.RAST.CDS.2230 and Psychrobacter_sp._S23_bc19__testmultiplegenomes.RAST.CDS.2243 and Psychrobacter_sp._S23_bc19__testmultiplegenomes.RAST.CDS.2550 and Psychrobacter_sp._S23_bc19__testmultiplegenomes.RAST.CDS.2216 and Psychrobacter_sp._S23_bc19__testmultiplegenomes.RAST.CDS.1910 and Psychrobacter_sp._S23_bc19__testmultiplegenomes.RAST.CDS.2219 and Psychrobacter_sp._S23_bc19__testmultiplegenomes.RAST.CDS.1571 and Psychrobacter_sp._S23_bc19__testmultiplegenomes.RAST.CDS.1902 and (Psychrobacter_sp._S23_bc19__testmultiplegenomes.RAST.CDS.2142 or Psychrobacter_sp._S23_bc19__testmultiplegenomes.RAST.CDS.2141) and Psychrobacter_sp._S23_bc19__testmultiplegenomes.RAST.CDS.2214 and Psychrobacter_sp._S23_bc19__testmultiplegenomes.RAST.CDS.125 and Psychrobacter_sp._S23_bc19__testmultiplegenomes.RAST.CDS.2211 and Psychrobacter_sp._S23_bc19__testmultiplegenomes.RAST.CDS.281 and Psychrobacter_sp._S23_bc19__testmultiplegenomes.RAST.CDS.280 and Psychrobacter_sp._S23_bc19__testmultiplegenomes.RAST.CDS.2225 and Psychrobacter_sp._S23_bc19__testmultiplegenomes.RAST.CDS.2210 and Psychrobacter_sp._S23_bc19__testmultiplegenomes.RAST.CDS.176 and Psychrobacter_sp._S23_bc19__testmultiplegenomes.RAST.CDS.117 and Psychrobacter_sp._S23_bc19__testmultiplegenomes.RAST.CDS.1389 and Psychrobacter_sp._S23_bc19__testmultiplegenomes.RAST.CDS.2228 and Psychrobacter_sp._S23_bc19__testmultiplegenomes.RAST.CDS.2364 and Psychrobacter_sp._S23_bc19__testmultiplegenomes.RAST.CDS.2215 and Psychrobacter_sp._S23_bc19__testmultiplegenomes.RAST.CDS.2961 and Psychrobacter_sp._S23_bc19__testmultiplegenomes.RAST.CDS.566 and Psychrobacter_sp._S23_bc19__testmultiplegenomes.RAST.CDS.3076 and Psychrobacter_sp._S23_bc19__testmultiplegenomes.RAST.CDS.2222 and Psychrobacter_sp._S23_bc19__testmultiplegenomes.RAST.CDS.707 and Psychrobacter_sp._S23_bc19__testmultiplegenomes.RAST.CDS.2233 and Psychrobacter_sp._S23_bc19__testmultiplegenomes.RAST.CDS.355 and Psychrobacter_sp._S23_bc19__testmultiplegenomes.RAST.CDS.3099 and Psychrobacter_sp._S23_bc19__testmultiplegenomes.RAST.CDS.3102 and Psychrobacter_sp._S23_bc19__testmultiplegenomes.RAST.CDS.2880 and Psychrobacter_sp._S23_bc19__testmultiplegenomes.RAST.CDS.3100 and Psychrobacter_sp._S23_bc19__testmultiplegenomes.RAST.CDS.2226 and Psychrobacter_sp._S23_bc19__testmultiplegenomes.RAST.CDS.676 and Psychrobacter_sp._S23_bc19__testmultiplegenomes.RAST.CDS.2778 and Psychrobacter_sp._S23_bc19__testmultiplegenomes.RAST.CDS.2220 and Psychrobacter_sp._S23_bc19__testmultiplegenomes.RAST.CDS.2221 and Psychrobacter_sp._S23_bc19__testmultiplegenomes.RAST.CDS.2234 and Psychrobacter_sp._S23_bc19__testmultiplegenomes.RAST.CDS.2229 and Psychrobacter_sp._S23_bc19__testmultiplegenomes.RAST.CDS.1767 and Psychrobacter_sp._S23_bc19__testmultiplegenomes.RAST.CDS.2227 and Psychrobacter_sp._S23_bc19__testmultiplegenomes.RAST.CDS.2244 and Psychrobacter_sp._S23_bc19__testmultiplegenomes.RAST.CDS.2207 and Psychrobacter_sp._S23_bc19__testmultiplegenomes.RAST.CDS.1901 and Psychrobacter_sp._S23_bc19__testmultiplegenomes.RAST.CDS.1768 and Psychrobacter_sp._S23_bc19__testmultiplegenomes.RAST.CDS.2223 and Psychrobacter_sp._S23_bc19__testmultiplegenomes.RAST.CDS.2209 and Psychrobacter_sp._S23_bc19__testmultiplegenomes.RAST.CDS.2224 and Psychrobacter_sp._S23_bc19__testmultiplegenomes.RAST.CDS.2242 and Psychrobacter_sp._S23_bc19__testmultiplegenomes.RAST.CDS.1832 and Psychrobacter_sp._S23_bc19__testmultiplegenomes.RAST.CDS.2202 and Psychrobacter_sp._S23_bc19__testmultiplegenomes.RAST.CDS.526 and Psychrobacter_sp._S23_bc19__testmultiplegenomes.RAST.CDS.2350 and Psychrobacter_sp._S23_bc19__testmultiplegenomes.RAST.CDS.2218 and Psychrobacter_sp._S23_bc19__testmultiplegenomes.RAST.CDS.1090 and Psychrobacter_sp._S23_bc19__testmultiplegenomes.RAST.CDS.2212 and Psychrobacter_sp._S23_bc19__testmultiplegenomes.RAST.CDS.3013 and Psychrobacter_sp._S23_bc19__testmultiplegenomes.RAST.CDS.3072 and Psychrobacter_sp._S23_bc19__testmultiplegenomes.RAST.CDS.94 and Psychrobacter_sp._S23_bc19__testmultiplegenomes.RAST.CDS.118 and Psychrobacter_sp._S23_bc19__testmultiplegenomes.RAST.CDS.354 and Psychrobacter_sp._S23_bc19__testmultiplegenomes.RAST.CDS.2893) or Psychrobacter_sp._S23_bc19__testmultiplegenomes.RAST.CDS.2620 or Psychrobacter_sp._S23_bc19__testmultiplegenomes.RAST.CDS.2611 or Psychrobacter_sp._S23_bc19__testmultiplegenomes.RAST.CDS.124 or Psychrobacter_sp._S23_bc19__testmultiplegenomes.RAST.CDS.127.